AGORA2 Escherichia coli MS 146 1: Arginine and proline metabolism
Organism: Escherichia coli MS 146 1
46 reactions and 69 genes.

1. 1-Pyrroline-4-hydroxy-2-carboxylate aminohydrolase (decyclizing), EC 3.5.4.22
   1-Pyrroline-4-hydroxy-2-carboxylate + H2O + H+ ⇌ 2,5-Dioxopentanoate + Ammonium  (cytosol)
   Genes: HMPREF9543_RS05045

2. 5-deoxyadenosine nuclosidase
   5-Deoxyadenosine + H2O → 5-deoxyribose + Adenine  (cytosol)

3. Trans-aconitate methyltransferase, EC 2.1.1.144
   trans-Aconitate + S-Adenosyl-L-methionine → E-3-carboxy-2-pentenedioate 6-methyl ester + S-Adenosyl-L-homocysteine  (cytosol)
   Genes: WP_001286597.1 or HMPREF9543_RS16060

4. S-Adenosyl-L-methionine:[myelin-basic-protein]-arginine N-omega methyltransferase
   S-Adenosyl-L-methionine + [Myeline basic protein] L-arginine ⇌ S-Adenosyl-L-homocysteine + H+ + [Myeline basic protein] N(omega)-methyl-L-arginine  (cytosol)
   Genes: WP_000096006.1

5. acetylornithine transaminase, EC 2.6.1.11
   N(2)-acetyl-L-ornithine + 2-Oxoglutarate ⇌ 2-acetamido-5-oxopentanoate + L-glutamate  (cytosol)
   Genes: 749540.3.1715_7.peg

6. glutamate 5-kinase, EC 2.7.2.11
   ATP + L-glutamate → ADP + L-Glutamate 5-phosphate  (cytosol)
   Genes: 749540.3.222.peg

7. Glutamate-5-semialdehyde dehydrogenase, reversible, EC 1.2.1.41
   L-Glutamate 5-phosphate + H+ + NADPH ⇌ L-Glutamate 5-semialdehyde + NADP+ + phosphate  (cytosol)
   Genes: HMPREF9543_RS20820

8. ornithine transacetylase, EC 2.3.1.35
   N(2)-acetyl-L-ornithine + L-glutamate ⇌ N-acetyl-L-glutamate(2-) + Ornithine  (cytosol)
   Genes: 749540.3.1714.peg or 749540.3.4530_17.peg

9. acetylglutamate kinase, EC 2.7.2.8
   N-acetyl-L-glutamate(2-) + ATP → N-acetyl-L-gamma-glutamyl phosphate(3-) + ADP  (cytosol)
   Genes: (HMPREF9543_RS14110 or WP_001295507.1) or (HMPREF9543_RS14110 or WP_001295507.1)

10. L-Arginine:glycine amidinotransferase
   4-Aminobutanoate + L-arginine ⇌ 4-Guanidinobutanoate + Ornithine  (cytosol)
   Genes: HMPREF9543_RS17040 or HMPREF9543_RS14170 or HMPREF9543_RS09480 or HMPREF9543_RS06695

11. 4-Guanidinobutanoate amidinohydrolase
   4-Guanidinobutanoate + H2O ⇌ 4-Aminobutanoate + Urea  (cytosol)
   Genes: WP_001301240.1 or HMPREF9543_RS11765

12. Adenosylmethionine Decarboxylase, EC 4.1.1.50
   S-Adenosyl-L-methionine + H+ → S-Adenosylmethioninamine + CO2  (cytosol)
   Genes: HMPREF9543_RS08765

13. allophanate hydrolase, EC 3.5.1.54
   Allophanate + H2O + 3 H+ → 2 CO2 + 2 Ammonium  (cytosol)
   Genes: WP_000912724.1 or (HMPREF9543_RS04610 and HMPREF9543_RS04605)

14. amidase, EC 3.5.1.4
   4-Guanidinobutanamide + H2O → 4-Guanidinobutanoate + Ammonium  (cytosol)
   Genes: HMPREF9543_RS07355

15. amidase, EC 3.5.1.4
   H2O + 2-Phenylacetamide → Ammonium + phenylacetate  (cytosol)
   Genes: HMPREF9543_RS07355

16. amidase, EC 3.5.1.4
   Acetamide + H2O → Acetate + Ammonium  (cytosol)
   Genes: HMPREF9543_RS07355

17. amidase, EC 3.5.1.4
   Acrylamide + H2O → acrylate + Ammonium  (cytosol)
   Genes: HMPREF9543_RS07355

18. arginine decarboxylase, EC 4.1.1.19
   L-arginine + H+ → agmatinium(2+) + CO2  (cytosol)
   Genes: HMPREF9543_RS15915 or HMPREF9543_RS20170 or (WP_000978651.1 or WP_001300904.1)

19. agmatinase, EC 3.5.3.11
   agmatinium(2+) + H2O → Putrescine + Urea  (cytosol)
   Genes: WP_000105566.1 or HMPREF9543_RS20165

20. Spermidine:putrescine 4-aminobutyltransferase
   Putrescine + Spermidine ⇌ trimethylenediaminium + Homospermidine  (cytosol)
   Genes: HMPREF9543_RS14210 or WP_001295694.1

21. Putrescine:putrescine 4-aminobutyltransferase (ammonia-forming)
   2 Putrescine ⇌ Homospermidine + Ammonium  (cytosol)
   Genes: HMPREF9543_RS14210 or WP_001295694.1

22. Putrescine Transaminase, EC 2.6.1.29
   2-Oxoglutarate + Putrescine → 4-Aminobutanal + L-glutamate  (cytosol)
   Genes: HMPREF9543_RS15705 or WP_001301395.1

23. Arginine racemase
   L-arginine ⇌ D-arginine  (cytosol)
   Genes: HMPREF9543_RS10220 or HMPREF9543_RS04220

24. Arginine succinyltransferase, EC 2.3.1.109
   L-arginine + Succinyl-CoA → CoA + H+ + N2-Succinyl-L-arginine  (cytosol)
   Genes: HMPREF9543_RS02600 or WP_000989419.1

25. Succinylarginine dihydrolase, EC 2.6.1.69
   2 H2O + 2 H+ + N2-Succinyl-L-arginine → CO2 + 2 Ammonium + N2-Succinyl-L-ornithine  (cytosol)
   Genes: HMPREF9543_RS02610 or WP_000994973.1

26. Succinylornithine transaminase, EC 2.6.1.81
   2-Oxoglutarate + N2-Succinyl-L-ornithine → L-glutamate + N2-Succinyl-L-glutamate 5-semialdehyde  (cytosol)
   Genes: HMPREF9543_RS02595

27. Succinylglutamic semialdehyde dehydrogenase, EC 1.2.1.71
   H2O + NAD+ + N2-Succinyl-L-glutamate 5-semialdehyde → 2 H+ + NADH + N2-Succinyl-L-glutamate  (cytosol)
   Genes: HMPREF9543_RS02605

28. Succinylglutamate desuccinylase, EC 3.5.1.96
   H2O + N2-Succinyl-L-glutamate → L-glutamate + Succinate  (cytosol)
   Genes: (WP_000368506.1 or HMPREF9543_RS02615) or (WP_000368506.1 or HMPREF9543_RS02615)

29. Carbamate kinase
   ATP + CO2 + Ammonium → ADP + Carbamoyl phosphate + 2 H+  (cytosol)
   Genes: HMPREF9543_RS00170 or HMPREF9543_RS11830 or WP_000855388.1

30. N-acetylornithine carbamoyltransferase, EC 2.1.3.9
   N(2)-acetyl-L-ornithine + Carbamoyl phosphate → N-Acetyl-L-citrulline + phosphate  (cytosol)
   Genes: HMPREF9543_RS17035 or WP_000087280.1 or WP_000098614.1 or HMPREF9543_RS20155

31. Creatinine iminohydrolase
   creatinine + H2O + H+ ⇌ N-Methylhydantoin + Ammonium  (cytosol)
   Genes: WP_001234785.1 or (HMPREF9543_RS05510 or WP_001176295.1)

32. L-Erythro-4-Hydroxyglutamate:2-Oxoglutarate Aminotransferase, EC 2.6.1.1
   2-Oxoglutarate + erythro-4-hydroxy-L-glutamate(1-) → 4-hydroxy-2-oxoglutarate(2-) + L-glutamate  (cytosol)
   Genes: WP_000462687.1 or HMPREF9543_RS21285

33. 2-dehydro-3-deoxy-phosphogluconate aldolase, EC 4.1.2.14
   4-hydroxy-2-oxoglutarate(2-) ⇌ glyoxylate + Pyruvate  (cytosol)
   Genes: (HMPREF9543_RS12095 and HMPREF9543_RS12095) or HMPREF9543_RS12095

34. gamma-glutamyl-gamma aminobutyric acid dehydrogenase, EC 1.2.1.-
   gamma-glutamyl-gamma-butyraldehyde + H2O + NADP+ ⇌ gamma-glutamyl-gamma aminobutyric acid + 2 H+ + NADPH  (cytosol)
   Genes: HMPREF9543_RS05640 or (HMPREF9543_RS11095 or WP_000799956.1)

35. Gamma-glutamyl-gamma aminobutyric acid dehydrogenase, NAD, EC 1.2.1.-
   gamma-glutamyl-gamma-butyraldehyde + H2O + NAD+ ⇌ gamma-glutamyl-gamma aminobutyric acid + 2 H+ + NADH  (cytosol)
   Genes: HMPREF9543_RS05640 or (WP_000799956.1 or HMPREF9543_RS11095)

36. methylthioadenosine nucleosidase, EC 3.2.2.16
   5-Methylthioadenosine + H2O → 5-Methylthio-D-ribose + Adenine  (cytosol)
   Genes: HMPREF9543_RS08570 and HMPREF9543_RS08570

37. 5-methylthioribose kinase, EC 2.7.1.100
   5-Methylthio-D-ribose + ATP → 5-Methylthio-5-deoxy-D-ribose 1-phosphate + ADP + H+  (cytosol)
   Genes: HMPREF9543_RS08355 or WP_000132326.1

38. 5-Methylthioribose-1-Phosphate Isomerase, EC 5.3.1.23
   5-Methylthio-5-deoxy-D-ribose 1-phosphate ⇌ 5-Methylthio-5-deoxy-D-ribulose 1-phosphate  (cytosol)
   Genes: HMPREF9543_RS08350 or WP_001022014.1

39. L-ProlineNADP+ 5-oxidoreductase, EC 1.5.1.2
   NADP+ + L-proline ⇌ 1-Pyrroline-5-carboxylate + 2 H+ + NADPH  (cytosol)
   Genes: WP_001295331.1 or HMPREF9543_RS05180

40. L-ProlineNAD+ 5-Oxidoreductase, EC 1.5.1.2, 1.5.99.8
   NAD+ + L-proline → 1-Pyrroline-5-carboxylate + 2 H+ + NADH  (cytosol)
   Genes: HMPREF9543_RS05180 or WP_001295331.1

41. Proline Dehydrogenase, EC 1.5.-.-, 1.5.99.8
   FAD + L-proline → 1-Pyrroline-5-carboxylate + FADH2 + H+  (cytosol)
   Genes: HMPREF9543_RS07525

42. Proline dehydrogenase (trans-4-Hydroxy-L-proline), EC 1.5.99.8
   trans-4-hydroxy-L-proline + FAD ⇌ L-1-Pyrroline-3-hydroxy-5-carboxylate + FADH2 + H+  (cytosol)
   Genes: HMPREF9543_RS07525

43. Glutathionylspermidine amidase, EC 3.5.1.78
   Glutathionylspermidine + H2O → Reduced glutathione + Spermidine  (cytosol)
   Genes: HMPREF9543_RS20450

44. Glutathionylspermidine synthetase, EC 6.3.1.8
   ATP + Reduced glutathione + Spermidine → ADP + Glutathionylspermidine + H+ + phosphate  (cytosol)
   Genes: HMPREF9543_RS20450

45. Spermidine acetyltransferase, EC 2.3.1.57
   Acetyl-CoA + Spermidine → N(1)-acetylspermidinium(2+) + CoA + H+  (cytosol)
   Genes: HMPREF9543_RS03395 or WP_001138581.1

46. Spermidine acetyltransferase (N8), EC 2.3.1.57, 2.6.1.29
   Acetyl-CoA + Spermidine → CoA + H+ + N(8)-acetylspermidinium(2+)  (cytosol)
   Genes: HMPREF9543_RS03395 or WP_001138581.1

Genes: HMPREF9543_RS05045, WP_001301240.1, HMPREF9543_RS11765, HMPREF9543_RS14110, WP_001295507.1, HMPREF9543_RS17035, WP_000087280.1, WP_000098614.1, HMPREF9543_RS20155, WP_001286597.1, HMPREF9543_RS16060, 749540.3.1715_7.peg, HMPREF9543_RS08765, WP_000105566.1, HMPREF9543_RS20165, WP_000912724.1, HMPREF9543_RS04610, HMPREF9543_RS04605, HMPREF9543_RS07355, HMPREF9543_RS17040, HMPREF9543_RS14170, HMPREF9543_RS09480, HMPREF9543_RS06695, HMPREF9543_RS15915, HMPREF9543_RS20170, WP_000978651.1, WP_001300904.1, HMPREF9543_RS10220, HMPREF9543_RS04220, HMPREF9543_RS02600, WP_000989419.1, HMPREF9543_RS00170, HMPREF9543_RS11830, WP_000855388.1, WP_001234785.1, HMPREF9543_RS05510, WP_001176295.1, HMPREF9543_RS12095, WP_000462687.1, HMPREF9543_RS21285, HMPREF9543_RS20820, HMPREF9543_RS05640, HMPREF9543_RS11095, WP_000799956.1, 749540.3.222.peg, HMPREF9543_RS20450, WP_000096006.1, HMPREF9543_RS08570, HMPREF9543_RS08350, WP_001022014.1, HMPREF9543_RS08355, WP_000132326.1, 749540.3.1714.peg, 749540.3.4530_17.peg, WP_001295331.1, HMPREF9543_RS05180, HMPREF9543_RS07525, HMPREF9543_RS14210, WP_001295694.1, HMPREF9543_RS15705, WP_001301395.1, HMPREF9543_RS02610, WP_000994973.1, WP_000368506.1, HMPREF9543_RS02615, HMPREF9543_RS02605, HMPREF9543_RS02595, HMPREF9543_RS03395, WP_001138581.1